MacPyrAA_SEED_model (natJimenez/eukaryo_methods): Valine, leucine and isoleucine biosynthesis
Organism: an organism or community that the file does not name
8 reactions and 6 genes.
The model file names no subsystems; reactions are grouped by the subsystem or pathway that their identifiers have in BiGG, VMH, KEGG or MetaCyc, so a group may be only a fragment of its pathway.

- 3-Isopropylmalate ⇌ H2O + 2-Isopropylmaleate in the stroma_0. 3-Isopropylmalate hydro-lyase (EC 4.2.1.33), encoded by 9399704.fgenesh2_kg.3__11608__TRINITY_DN28690_c0_g1_i4.
- 2-Isopropylmalate ⇌ H2O + 2-Isopropylmaleate in the stroma_0. 2-Isopropylmalate hydro-lyase (EC 4.2.1.33), encoded by 9399704.fgenesh2_kg.3__11608__TRINITY_DN28690_c0_g1_i4.
- NAD + 3-Isopropylmalate ⇌ NADH + H+ + 2-isopropyl-3-oxosuccinate in the stroma_0. 3-Isopropylmalate:NAD+ oxidoreductase (EC 1.1.1.85), encoded by 9644658.fgenesh2_kg.23__5274__TRINITY_DN8005_c0_g1_i1.
- H+ + 2-isopropyl-3-oxosuccinate → CO2 + 4MOP in the stroma_0. 2-Oxo-4-methyl-3-carboxypentanoate decarboxylation, encoded by unknown gene.
- Pyruvate + H+ + 2-Oxobutyrate → CO2 + 2-Aceto-2-hydroxybutanoate in the stroma_0. pyruvate 2 oxobutanoate acetaldehydetransferase decarboxylating d0 (EC 2.2.1.6), encoded by 9802091.fgenesh2_pm.17__153.
- 2 Pyruvate + H+ → CO2 + (2S)-2-hydroxy-2-methyl-3-oxobutanoate in the stroma_0. pyruvate pyruvate acetaldehydetransferase decarboxylating d0 (EC 2.2.1.6, 4.1.3.18), encoded by 9802091.fgenesh2_pm.17__153.
- 2,3-Dihydroxy-3-methylvalerate → H2O + 3MOP in the stroma_0. 2 3 Dihydroxy 3 methylvalerate dehydratase d0 (EC 4.2.1.9), encoded by 9809773.estExt_fgenesh2_pm.C_240068 or 9722148.fgenesh2_kg.31__858__TRINITY_DN17408_c0_g1_i4.
- H2O + Acetyl-CoA + 3-Methyl-2-oxobutanoate → CoA + H+ + 2-Isopropylmalate in the stroma_0. 3 carboxy 3 hydroxy 4 methylpentanoate 3 methyl 2 oxobutanoate lyase CoA acetylating d0 (EC 2.3.3.13, 4.1.3.12), encoded by 8873977.g9679.t1.

Genes: 9399704.fgenesh2_kg.3__11608__TRINITY_DN28690_c0_g1_i4, 9644658.fgenesh2_kg.23__5274__TRINITY_DN8005_c0_g1_i1, 9802091.fgenesh2_pm.17__153, 9809773.estExt_fgenesh2_pm.C_240068, 9722148.fgenesh2_kg.31__858__TRINITY_DN17408_c0_g1_i4, 8873977.g9679.t1